Exchange/demand reactions in Homo sapiens (part 1 of 2)
Subsystem of Generic genome-scale metabolic model of Homo sapiens (WalhoutLab/eFPA), a genome-scale metabolic model of Homo sapiens. It holds 1656 reactions.

- H+ [extracellular] + inositol-1-phosphate [extracellular] <=> H+ [cytosol] + inositol-1-phosphate [cytosol]. Transport of Myo-Inositol 1-Phosphate, Proton Symport, no gene assigned. PMID 8145081.
Boundary reactions, extracellular, both ways: benzo[a]pyrene; naphthalene; aflatoxin B1; trichloroethene; bromobenzene; 7,12-dimethylbenz[a]anthracene; 4-(n-nitrosomethylamino)-1-(3-pyridyl)-1-butanone; 1-nitronaphthalene; 1,1-dichloroethylene; 1,2-dibromoethane; TAG-extraction; chylomicron; SMCFA-blood-pool; propanoate; butyrate; valeric acid; hexanoic acid; heptylic acid; octanoic acid; nonanoic acid; decanoic acid; undecylic acid; NEFA blood pool in; glucose; linoleate; linolenate; phytanic acid; histidine; isoleucine; leucine; lysine; methionine; phenylalanine; threonine; tryptophan; valine; H2O; O2; VLDL; HDL; LDL; chylomicron remnant; VLDL remnant; HDL remnant; LDL remnant; NEFA blood pool out; CO2; alanine; asparagine; glutamine; tyrosine; cysteine; arginine; glycine; proline; serine; aspartate; glutamate; Pi; NH3; sulfate; urate; Fe2+; Na+; HCO3-; H+; zinc; K+; Ca2+; choline; ethanolamine; glycerol; acetate; ornithine; sulfite; phospholipids extracellular pool; methylimidazoleacetic acid; 4-aminobutyrate; dopamine; noradrenaline; 5-hydroxy-L-tryptophan; adrenaline; Fe3+; D-aspartate; D-alanine; ethanol; 5-formyl-THF; PNP; lactose; H2S; 1-methylnicotinamide; thiamin-P; thiamin-PPP; heme; dihydroneopterin; biotin; biocytin; heparan sulfate proteoglycan; keratan sulfate I; keratan sulfate I, degradation product 1; keratan sulfate II (core 2-linked); keratan sulfate II (core 4-linked); chondroitin sulfate A (GalNAc4S-GlcA) proteoglycan; chondroitin sulfate B - dermatan sulfate (IdoA2S-GalNAc4S) proteoglycan; chondroitin sulfate C (GalNAc6S-GlcA) proteoglycan; chondroitin sulfate D (GlcNAc6S-GlcA2S) proteoglycan; chondroitin sulfate E (GalNAc4,6diS-GlcA) proteoglycan; hyaluronate; hyaluronan biosynthesis, precursor 1; de-Fuc form of PA6; PA6; n2m2nmasn; sialyl-Tn antigen; disialyl-T antigen; estradiol-17beta 3-glucuronide; LPL; sarcosine; acetoacetate; pyruvate; (R)-3-hydroxybutanoate; L-lactate; D-lactate; mannose; xylitol; fructose; galactose; ADP-ribose; nicotinate; riboflavin; pyridoxine; pantothenate; folate; retinol; iodide; nitrite; chloride; alpha-tocopherol; alpha-tocotrienol; gamma-tocopherol; gamma-tocotrienol; ITP; dITP; hemoglobin; ascorbate; thiamin; hydrogen-cyanide; homoserine; lepidimoide; leukotriene F4; malonate.
Boundary reactions, extracellular, both ways: oxalate; chitin-component; lipoic acid; glucosamine; selenate; 2-acetyl-1-alkyl-sn-glycero-3-phosphocholine; 1-organyl-2-lyso-sn-glycero-3-phosphocholine; citrulline; apoC-lys; D-xylose; glycophosphatidylinositol-(GPI)-anchored-protein-precursor; 10-formyl-THF; 10-formyl-THF-glu(5); 10-formyl-THF-glu(6); 10-formyl-THF-glu(7); fatty acid pool; 13-cis-retinoyl-glucuronide; 24R,25-dihyoxyvitamin D2; (24R)-24,25-dihydroxycalciol; 4-nitrocatechol; 25-hydroxyvitamin D2; calcidiol; 2-hydroxybutyrate; 2-methylcitrate; 3,4-dihydroxyphenylethyleneglycol; L-dopa; cGMP; L-3-amino-isobutanoate; D-3-amino-isobutanoate; 4-hydroxy-debrisoquine; 4-hydroxyphenylacetate; isocaproic-aldehyde; 4-hydroxy-tolbutamide; 4-nitrophenyl-sulfate; 4-pyridoxate; 5-alpha-dihydrotestosterone; 5alpha-dihydrotestosterone-glucuronide; 5alpha-dihydrotestosterone-sulfate; pentaglutamyl-folate(DHF); 5-hydroxy-omeprazole; 5-methyl-THF; pentaglutamyl-folate(THF); hexaglutamyl-folate(DHF); 6beta-hydroxytestosterone; hexaglutamyl-folate(THF); heptaglutamyl-folate(DHF); heptaglutamyl-folate(THF); L-arabitol; acetaldehyde; acetone; type III A glycolipid; type IIIAb; N-acetylglucosamine; acetylcholine; sialyl(1,3)-sialyl(2,6)-galactosylgloboside; sialyl(2,3)-sialyl(2,6)-galactosylgloboside; 3,8-LD1; disialylgalactosylgloboside; VI3NeuAc-nLc6Cer; adenine; adenosine; ADP; ADP-ribose-2-phosphate; etiocholan-3alpha-ol-17-one 3-glucuronide; 1-alkyl-2-lysoglycerol-3-phosphocholine; AKG; beta-alanine; aldosterone; AMP; androsterone; androsterone-glucuronide; antipyrine; alpha-pinene-oxide; (+)-alpha-pinene; 20alpha-hydroxy-4-pregnen-3-one; aquacob(III)alamin; L-arabinose; bilirubin-bisglucuronoside; bilirubin-monoglucuronoside; bilirubin; cAMP; beta-carotene; (-)-trans-carveol; calcitroic acid; cys-gly; cholate; glycocholate; taurocholate; glycochenodeoxycholate; taurochenodeoxycholate; cholesterol; citrate; CMP; CO; coumarin; creatine; cytosine; L-carnitine; cortisol; corticosterone; cytidine; deoxycytidine; deoxyadenosine; 5-deoxyadenosine; debrisoquin; deoxyguanosine; dehydroascorbic acid; dehydroepiandrosterone sulfate; dihydrofolate; digalactosylceramidesulfate; deoxyinosine; edaravone; 2,6-dimethylheptanoyl-carnitine; dopamine-3-O-sulfate; deoxyribose; deoxyuridine; aflatoxin B1-exo-8,9-epoxide; ebastine; hydroxylated-ebastine; estradiol-17beta; 16-glucuronide-estriol; estrone-glucuronide; estrone 3-sulfate; formate; III3Fuc-nLc6Cer; glycolipid; fucacgalfucgalacglcgalgluside heparan sulfate; IV3NeuAc,III3Fuc-nLc4Cer; IV3Neu5Ac,III4Fuc-Lc4Cer; fucfuc132galacglcgal14acglcgalgluside heparan sulfate; fucfucfucgalacglc13galacglcgal14acglcgalgluside heparan sulfate; fucfucfucgalacglcgal14acglcgalgluside heparan sulfate; lacto-N-fucopentaosyl-III-ceramide; fucgalfucgalacglcgalgluside heparan sulfate; fucosyl-galactosylgloboside; 6-deoxy-L-galactose; gal-glcnac-gal-globoside; galfuc12gal14acglcgalgluside heparan sulfate; galfucgalacglcgal14acglcgalgluside heparan sulfate; galgalfucfucgalacglcgalacglcgal14acglcgalgluside heparan sulfate; galgalgalthcrm heparan sulfate; globoside; GD1beta; (5-L-glutamyl)-L-amino acid; GD1c; GDP; betaine; glycerate; GMP; GP1c.
Boundary reactions, extracellular, both ways: GP1calpha; GQ1b; GQ1balpha; guanosine; GT1a; GSSG; GSH; GTP; guanine; H2O2; 4-hydroxy-17beta-estradiol; umbelliferone; 6-hydroxypaclitaxel; hypoxanthine; IDP; IMP; inositol; inosine; cystine; leukotriene A4; leukotriene B4; leukotriene C4; LTD4; leukotriene E4; limonene; maltose; maltotriose; methanol; L-metanephrine; 3-mercaptolactate-cysteine-disulfide; methylglyoxal; NAD+; NADP+; nicotinamide; nifedipine; hydroxy-nifedipine; NO; norepinephrine sulfate; O2-; 9-O-acetylated-GD3; 9-O-acetylated-GT3; hydroxide; omeprazole; (1R,2S)-naphthalene 1,2-oxide; [protein]-L-lysine; perillyl alcohol; phenylacetylglutamine; phylloquinone; progesterone; D-proline; prostaglandin D2; prostaglandin E1; prostaglandin E2; prostaglandin F2alpha; pyridoxamine; pyridoxal; ribitol; retinoate; retinoyl-glucuronide; ribose; D-serine; (S)-3-sulfolactate; sphingosylphosphorylcholine; sphinganine-1-phosphate; sphingosine-1-phosphate; serotonin; starch structure 1; starch structure 2; succinate; sucrose; D-tagatose; taurine; paclitaxel; thiocyanate; THF; thymine; thymidine; thyroxine; tolbutamide; trehalose; triiodothyronine; 3,5,3-triiodothyronine-4-sulfate; testosterone; testosterone glucuronide; testosterone sulfate; thiosulfate; thromboxane A2; tyramine-O-sulfate; UDP; UMP; uracil; urea; uridine; UTP; vitamin D2; vitamin D3; 12-hydroxydodecanoic acid; 14-hydroxytetradecanoic acid; 16-hydroxyhexadecanoic acid; 19-hydroxytestosterone; galactosylglycerol; maltodecaose; phenylacetylglycine; XTP; itaconate; estriol; etiocholanolone; D-ornithine; D-arginine; ADP-glucose; ADP-mannose; D-ribulose; creatinine; glucose-1,6-bisphosphate; hyodeoxycholate; glycodeoxycholate; L-iduronic acid; 4-nitrophenyl-phosphate; 5-L-gamma-glutamyl; agmatine; D-glucitol; G00022; G00032; G00086; N-acetyl-D-mannosamine; orotate; pyridoxal-phosphate; spermine dialdehyde; xanthurenate; homovanillate; G00040; G00079; G00082; G00083; V3(NeuAc)2-Gb5Cer; n5m2masn; coproporphyrin I; coproporphyrin III; gpi_sig; dgpi_prot heparan sulfate; dem2emgacpail_prot heparan sulfate; glcnac-alpha-1,4-core 2; 3-deoxy-D-glycero-D-galacto-2-nonulosonic acid; eumelanin; core 5; core 7; core 8; mem2emgacpail_prot heparan sulfate; 4-hydroxyretinoic acid; m3gacpail_prot heparan sulfate.
Boundary reactions, extracellular, both ways: spermine; dolichol; glycogen; albumin; 1-Acyl Phosphoglycerol; Fatty Acid 9-Cis-Retinol; adrenic acid; eicosanoate; arachidonate; ATP; Beta-Tocopherol; DPA; ceramide-1P pool; DHA; 1,2-diacylglycerol-LD-TAG pool; (4Z,7Z,10Z,13Z,16Z)-DPA; dihomo-gamma-linolenate; omega-3-arachidonic acid; elaidate; Ley Glycolipid; Leb Glycolipid; (S)-Glycerate; glycogenin G4G7; Glycogen, Structure 4 (Glycogenin-1,6-{2[1,4-Glc], [1,4-Glc]}); Glycogen, Structure 5 (Glycogenin-2[1,4-Glc]); palmitate; palmitolate; cerotic acid; histamine; margaric acid; lignocerate; (6Z,9Z)-octadecadienoic acid; gamma-linolenate; 2-lysolecithin pool; 1-acylglycerol-3P pool; nervonic acid; stearate; oleate; PC-LD pool; PE-LD pool; PG-CL pool; Phytanate; PS-LD pool; pentadecylic acid; retinyl-ester; 9-cis-retinol; 11-cis-retinol; stearidonic acid; TAG-VLDL pool; (6Z,9Z,12Z,15Z,18Z,21Z)-THA; (9Z,12Z,15Z,18Z,21Z)-TPA; (6Z,9Z,12Z,15Z,18Z)-TPA; (9Z,12Z,15Z,18Z)-TTA; EPA; myristic acid; cis-vaccenic acid; Cholesterol Ester; cholesterol-ester pool; cholest-5-ene-3beta,7alpha,24(S)-triol; cholest-5-ene-3beta,7alpha,25-triol; cholest-5-ene-3beta,7alpha,27-triol; 4-aminobutanal; 6-[(1S,2R)-1,2-dihydroxy-3-triphosphooxypropyl]-7,8-dihydropterin; CTP; dGMP; dGTP; glycerone; DHAP; dTMP; dTTP; FAD; formaldehyde; glucose-1-phosphate; isomaltose; 3-keto-beta-D-galactose; lactose-6-phosphate; 3-ketolactose; gamma-glutamyl-beta-cyanoalanine; uroporphyrinogen I; coproporphyrinogen I; gamma-glutamyl-3-aminopropiononitrile; GM2; GM1; PRPP; UDP-glucose; prostaglandin H2; prostaglandin I2; CDP; dTDP; L-3-cyanoalanine; antichymotrypsin; antitrypsin; apoA1; fibrinogen; haptoglobin; plasminogen; prothrombin; m00186s[s]; chitobiose; Chenodeoxycholate; taurolithocholate; glycolithocholate; tauroursodeoxycholate; glycoursodeoxycholate; sulfochenodeoxycholate; Gm4-Pool; glutathionyl-leukotriene C4; S-glutathionyl-2-4-dinitrobenzene; S-glutathionyl-ethacrynic acid; lithocholate; ursodeoxycholate; sulfoglycolithocholate; sulfotaurolithocholate; reverse triiodthyronine; thromboxane B2; prostaglandin A1; prostaglandin A2; prostaglandin B1; prostaglandin B2; prostaglandin C1; prostaglandin C2; prostaglandin D1; prostaglandin D3; prostaglandin E3; prostaglandin F1alpha; prostaglandin F2beta; prostaglandin G2; malonyl-CoA; eicosanoyl-CoA; CoA; 3-oxodocosanoyl-CoA; spermine monoaldehyde; spermidine monoaldehyde 2; spermidine dialdehyde; hypothiocyanite; spermidine monoaldehyde 1; Maltopentaose; beta-casomorphin; beta-casomorphin (1-6); neocasomorphin; neocasomorphin (1-5); apelin-13; apelin-(1-12); Maltoheptaose; maltononaose; Cyanosulfurous Acid Anion; Cyanate; 2,3-cyclic-UMP; 3-UMP; kinetensin.
Boundary reactions, extracellular, both ways: kinetensin 1-7; kinetensin 1-8; neuromedin N; neuromedin N(1-4); kinetensin 1-3; kinetensin 4-8; N-acetyl-seryl-aspartyl-lysyl-proline; N-acetyl-seryl-aspartate; lysyl-proline; hypochlorite; nitryl-chloride; gamma-CEHC-glucuronide; gamma-carboxyethyl-hydroxychroman; UDP-galactose; ceramide pool; D-galactosyl-N-acylsphingosine; alloxan; CDP-ethanolamine; 1,2-Diacyl-Sn-Glycerol (Didodecanoyl, N-C12:0); alpha-CEHC-glucuronide; 3-carboxy-alpha-chromanol; hepoxilin A3; 3-Hydroxy Butyryl Carnitine; 3-Hydroxydodecanoylcarnitine; 3-Hydroxydecanoylcarnitine; 3-Hydroxyhexadecenoylcarnitine; 3-Hydroxyhexadecanoylcarnitine; 3-Hydroxy-Isovaleryl Carnitine; 3-Hydroxyoctadecadienoylcarnitine; 3-Hydroxyoctadecanoyl Carnitine; 3-Hydroxy-Octadecenoyl Carnitine; 3-Hydroxy-Tetradecanoyl Carnitine; 3-Hydroxy Tetradecenoyl-7-Carnitine; 3-Hydroxy Trans7,10-Hexadecadienoyl Carnitine; 3-Hydroxy Trans5,8Tetradecadienoyl Carnitine; Decenoyl Carnitine; Decanoyl Carnitine; Sebacoyl Carnitine; Dodecanedioyl Carnitine; Hexadecanedioic Acid Mono-L-Carnitine Ester; Malonyl Carnitine; O-butanoylcarnitine; Succinyl Carnitine; Tiglyl Carnitine; Glutaryl Carnitine; Hexanoyl Carnitine; Adipoyl Carnitine; Octenoyl Carnitine; L-octanoylcarnitine; Suberyl Carnitine; Dodecenoyl Carnitine; Lauroyl Carnitine; Decadienoyl Carnitine; cis-erucic acid; behenic acid; Docosanedioicacid; Isovaleryl Carnitine; Tetradecadienoyl Carnitine; Tetradecenoyl Carnitine; trans-4-hydroxy-L-proline; cobamide-coenzyme; D-Alanyl-D-Alanine; Beta-Glucans; carnosine; 3alpha,12alpha-dihydroxy-5beta-cholanate; Beta Glucan-Glycocholate Complex; Beta Glucan-Taurocholic Acid Complex; Beta Glucan-Taurodeoxycholic Acid Complex; Glycyl-Glycine; Glycylsarcosine; Gums; Guar Gum-Deoxyxholic Acid Complex; Guar Gum-Glycocholate Complex; Guar Gum-Taurocholic Acid Complex; Leucyl-Glycine; Leucylleucine; Pectin; Pectin-Deoxycholic Acid Complex; Pectin-Glycocholate Complex; Pectin-Taurocholic Acid Complex; Psyllium; Psillium-Glycocholic Acid Complex; Psyllium-Taurocholic Acid Complex; Psyllium-Taurodeoxycholic Acid Complex; S-Sulfo-L-Cysteine; taurodeoxycholate; cysteamine; dephospho-CoA; FMN; hypotaurine; phosphopantetheine; pantetheine; ubiquinone; ubiquinol; 4-hydroxyphenylpyruvate; 3-methyl-2-oxobutyrate; 2-oxo-3-methylvalerate; 4-methyl-2-oxopentanoate; 5-methylthioadenosine; 5-oxoproline; SAH; AICAR; anthranilate; N-carbamoyl-L-aspartate; 2-phospho-D-glycerate; 5-hydroxyindoleacetate; 3-ureidopropionate; phosphocholine; L-cystathionine; dCMP; dimethylglycine; ethanolamine-phosphate; sn-glycerol-3-PC; glyceraldehyde; guanidinoacetate; homocysteine; isocitrate; 4-hydroxy-2-quinolinecarboxylic acid; L-2-aminoadipate; kynurenine; PEP; quinolinate; xanthosine-5-phosphate; xanthosine; 3-phospho-D-glycerate; 3-hydroxyanthranilate; UDP-glucuronate; 3-hydroxy-L-kynurenine; nicotinate ribonucleotide; orotidine-5-phosphate; sn-glycerol-3-phosphate; argininosuccinate; O-acetylcarnitine; O-propanoylcarnitine; (6Z,9Z)-octadecadienoylcarnitine; octadecenoylcarnitine(5); stearoylcarnitine; L-palmitoylcarnitine; palmitoleoyl-carnitine; 3-Methyl-Thio-Propionate; 8,9-EET; 12(S)-HPETE; 15(S)-HPETE; 15-Keto-Prostaglandin F2A; 21-Hydroxypregnenolone; 2-oxoadipate; 4-hydroxyphenyllactate; 3-hydroxyisobutyrate; hydracrylate; 3-(3-Hydroxy-Phenyl)Propionate Hydroxy Derivative Glucuronide.
Boundary reactions, extracellular, both ways: 3-Methylhistidine; 3-ureidoisobutyrate; 4-acetamidobutanoate; gamma-butyrobetaine; dihydrothymine; 5,6-Dihydrouracil; 5(S)-HPETE; provitamin D3; Acetyl-Glycine; Acetyl-L-Lysine; N-acetylornithine; Acetyl-Threonine; Adipic Acid; 2-Hydroxyadipic Acid; SAM; 19-Hydroxyandrost-4-Ene-3,17-Dione; O-Arachidonoyl Ethanolamine; biliverdin; (S)-2-aminobutanoate; N-acetylmethionine; 13(S)-HPODE; 5(S)-HETE; prostaglandin J2; lipoxin A4; lipoxin B4; anandamide; 5,6-EET; 11,12-EET; 14,15-EET; 9(10)-EpOME; 12(13)-EpOME; 6-oxo-prostaglandin F1alpha; 5beta-cholestane-3alpha,7alpha,12alpha,24s,25-pentol; 8-Dehydrocholesterol; N-acetyl-L-alanine; N-acetyl-L-asparagine; beta-hydroxy-beta-methylbutyrate; 3-O-methyldopa; 6-trans-LTB4; 15(S)-HETrE; 15-deoxy-PGD2; androsterone sulfate; 5,12,20-TriHETE; 15(S)-HEPE; leukotriene B5; 14,15-DiHETE; cortisone; C12:0-Ethanolamide, Didecanoyl Ethanolamide; Dihomo-Gamma-Linolenoyl Ethanolamide; Docosahexaenoyl Ethanolamide; Docosatetraenoyl Ethanolamide (22:4, Delta 7, 10, 13, 16); Dodecanedioic Acid; (9E)-octadecenoylcarnitine; N-formimino-L-glutamate; methylmalonate; Heptadecanoyl Thanolamide (C17:0); Hexadecenoyl Ethanolamide, C16:1-Ethanolamide (Delta 9); Hexadecanediocacid; homogentisate; Homocarnosine; Homocitrulline; hexanoyl-CoA; 20-COOH-LTB4; 20-OH-LTB4; Linoleoyl Ethanolamide; linoleic-carnitine; L-pipecolate; 1-Arachidonoyl Glycerol; 1-Linoleoylglycerol; 1-Oleoylglycerol; 1-Palmitoylglycerol; 1-Stearoylglycerol; (R)-mevalonate; inositol-1-phosphate; N-acetyl-L-aspartate; N-(omega)-hydroxyarginine; Oleoyl Ethanolamide; 1-Arachidonoylglycerophosphoinositol; 1-Palmitoylglycerophosphoinositol; 1-Stearoylglycerophosphoinositol; 2-Linoleoylglycerophosphocholine; 2-Oleoylglycerophosphocholine; 2-Palmitoylglycerophosphocholine; 2-Stearoylglycerophosphocholine; 1-Arachidonoyl-Glycero-3-Phosphocholine; 1-Docosahexaenoylglycerophosphocholine; 1-Eicosadienoylglycerophosphocholine (Delta 11,14); 1-Eicosatrienoylglycerophosphocholine (Delta 11, 14, 17); 1-Heptadecanoylglycerophosphocholine; 1-Linoleoylglycerophosphocholine (Delta 9,12); 1-Myristoylglycerophosphocholine; 1-Pentadecanoylglycerophosphocholine, Sn1-Lpc (15:0); 1-Octadeca-Trienoylglycerophosphocholine, Sn1-Lpc (18:3, Delta 9, 12, 15); 1-Octadeca-Trienoylglycerophosphocholine, Sn1-Lpc (18:3, Delta 6, 9, 12); 1-Nonadecanoylglycerophosphocholine, Sn1-Lpc (19:0); 1-Eicosenoylglycerophosphocholine (Delta 11) ,Sn1-Lpc (20:1); 1-Dihomo-Linolenoylglycerophosphocholine (20:3, Delta 8, 11, 14), Lysopc A C20:3; 1-Eicosatetraenoylglycerophosphocholine (Delta 8, 11, 14, 17), Sn1-Lpc (20:4); 1-Eicosapentenoylglycerophosphocholine (Delta 5, 8, 11, 14, 17), Sn1-Lpc (20:5); 1-Docosatetraenoylglycerophosphocholine (Delta 7, 10, 13, 16), Sn1-Lpc (22:4); 1-Docosapentenoylglycerophosphocholine (Delta 7, 10, 13, 16, 19), Sn1-Lpc (22:5)-W3; 1-Docosapentenoylglycerophosphocholine (Delta 4, 7, 10, 13, 16), Sn1-Lpc (22:5)-W6; 1-Docosahexenoylglycerophosphocholine (Delta 4, 7, 10, 13, 16, 19), Sn1-Lpc (22:6); 1-Lignocericylglycerophosphocholine (24:0), Lysopc A C24; Lysopc A C26:1 (Delta 5); Lysopc A C28:0; Lysopc A C28:1 (Delta 5); 1-Oleoylglycerophosphocholine (Delta 9); 1-Palmitoylglycerophosphocholine; 1-Palmitoleoylglycerophosphocholine (Delta 9); 1-Stearoylglycerophosphocholine; L-hydroxylysine; 1-Didecanoylglycerophosphoethanolamine (C12:0 Pe); 1-Tridecanoylglycerophosphoethanolamine (C13:0 Pe); 1-Myristoylglycerophosphoethanolamine (C14:0 Pe); 1-Pentadecanoylglycerophosphoethanolamine (C15:0 Pe); 1-Hexadecenoylglycerophosphoethanolamine (C16:1 Pe, Delta 9); 1-Heptadecanoylglycerophosphoethanolamine (C17:0 Pe); 1-Eicosatrienoylglycerophosphoethanolamine (Delta 11, 14, 17), Lpe (20:3); 1-Docosatetraenoyglycerophosphoethanolamine (22:4, Delta 7, 10, 13, 16); 1-Docosahexenoylglyceroethanolamine (Delta 4, 7, 10, 13, 16, 19), Lpe (22:6); 2-Linoleoylglycerophosphoethanolamine; 1-Arachidonoyl-Sn-Glycero-3-Phosphoethanolamine; 1-Dihomo-Linolenoylglycerophosphoethanolamine (20:3, Delta 8, 11, 14); 1-Linoleoylglycerophosphoethanolamine (Delta 9,12); Pentadecanoyl Thanolamide (C15:0); 1-Oleoylglycerophosphoethanolamine (Delta 9); 1-Palmitoylglycerophosphoethanolamine; 1-Stearoylglycerophosphoethanolamine; Palmitoylethanolamide; saccharopine; Sebacicacid; Sm (D18:0/24:1), Sphingomyelin; Sm (D18:1/14:0), Sphingomyelin; Sm (D18:1/15:0), Sphingomyelin; Sm (D18:1/16:0), Sphingomyelin; Sm (D18:1/16:1), Sphingomyelin; Sm (D18:1/17:0), Sphingomyelin; Sm (D18:1/18:0), Sphingomyelin; Sm (D18:1/18:1), Sphingomyelin; Sm (D18:1/20:0), Sphingomyelin; Sm (D18:1/20:1), Sphingomyelin; Sm (D18:1/21:0), Sphingomyelin; Sm (D18:1/22:0), Sphingomyelin; Sm (D18:1/22:1), Sphingomyelin; Sm (D18:1/23:0), Sphingomyelin; Sm (D18:0/24:0), Sphingomyelin; Sm (D18:0/25:0), Sphingomyelin; Stearoyl Ethanolamide; Suberic Acid.
Boundary reactions, extracellular, both ways: Cia-5,8, Tetradecadienoic Acid; C14:0-Ethanolamide, Tetradecanoyl Ethanolamide; threonate; N6,N6,N6-trimethyl-L-lysine; Tridecanoyl Thanolamide (C13:0); tetradecenoylcarnitine(5); Thromboxane B2; urocanate; 10-HETE; 1-Vaccenoyl-Cholesterol, Cholesterol-Ester (18:1, Delta 11); 1-Linoleoyl-Cholesterol, Cholesterol-Ester (18:2, Delta 9, 12); 1-Gamma-Linolenoyl-Cholesterol, Cholesterol-Ester (18:3, Delta 6, 9, 12); Cholesteryl Arachidonate, Cholesterol-Ester (20:4, Delta 5,8,11,14); 1-Timnodnoyl-Cholesterol, Cholesterol-Ester (20:5, Delta 5,8,11,14,17); Cholesteryl Docosahexanoate, Cholesterol-Ester (22:6, Delta 4,7,10,13,16,19); Acetyl Isoleucine (Chemspider Id: 9964364); N-Acetylleucine; Acetylhomoserine; Phenylacetylglycine_phacgly; 3-(3-Hydroxy-Phenyl)Propionate; 3-methoxytyramine; 5-aminolevulinate; D-Arabitol; N-acetyl-L-glutamate; allantoin; cis-gondoic acid; (8Z,11Z,14Z)-Eicosatrienoic Acid; lauric acid; Glycerol 2-Phosphate; glycolate; L-cysteate; OAA; phenylacetate; Phenyllactate; 3-phosphoserine; (9E)-tetradecenoic acid; 3-Hydroxycinnamic Acid; 3-Hydroxyphenylpropionic Acid (3-Hppa); hippurate; Phenylacetylglycine; benzoate; P-Cresol; P-Cresol Sulfate; Indoxyl Sulfate; normetanephrine; 16alpha-hydroxyestrone; retinal; Maltotetraose; L-Prolinylglycine; dihydrobiopterin; tetrahydrobiopterin; Alanyl-Arginyl-Cysteine; Alanyl-Arginyl-Glycine; Alanyl-Asparaginyl-Leucine; Alanyl-Glycyl-Lysine; Alanyl-Histidyl-Alanine; Alanyl-Lysine-Threonine; Arginyl-Alanyl-Alanine; Arginyl-Alanine-Phenylalanine; Arginyl-Alanyl-Threonine; Arginyl-Arginine; Arginyl-Arginyl-Lysine; Arginyl-Arginyl-Metheonine; Arginyl-Cystinyl-Glycine; Arginyl-Cystinyl-Serine; Arginyl-Glutamyl-Glutamate; Arginyl-Glutamyl-Proline; Arginyl-Glycyl-Glycine; Arginyl-Histidyl-Threonine; Arginyl-Leucyl-Phenylalanine; Arginyl-Lysyl-Aspartate; Arginyl-Phenylalanine-Arginine; Arginyl-Prolyl-Methionine; Arginyl-Prolyl-Threonine; Arginyl-Seryl-Serine; Argtyrval; Arginyl-Valyl-Cysteine; Arginyl-Valyl-Tryptophan; Asparaginyl-Asparaginyl-Arginine; Asparaginyl-Cysteinyl-Cysteine; Asparaginyl-Methionyl-Proline; Asparaginyl-Phenylalanyl-Aspartate; Asparaginyl-Phenylalanyl-Cysteine; Asparaginyl-Tyrosyl-Glycine; Asparaginyl-Tyrosyl-Phenylalanine; Asparaginyl-Tyrosyl-Threonine; Asparaginyl-Alanyl-Arginine; Aspartyl-Asparaginyl-Glutamate; Aspartyl-Glutamate; Aspartyl-Glutamyl-Proline; Aspartyl-Glutamyl-Tryptophan; Aspartyl-Histidyl-Cysteine; Aspartyl-Histidyl-Proline; Aspartyl-Lysyl-Glutamate; Aspartyl-Lysyl-Histidine; Aspartyl-Methionyl-Aspartate; Aspartyl-Prolyl-Lysine; Aspartyl-Valyl-Asparagine; Cystyl-Asparaginyl-Methionine; Cystyl-Aspartyl-Phenylalanine; Cystyl-Cysteine; Cystyl-Glutaminyl-Methionine; Cystyl-Glutamyl-Histidine; Cystyl-Glutamyl-Tryptophan; Cystyl-Leucyl-Threonine; Cystyl-Seryl-Methionine; Cystyl-Tyrosyl-Asparagine; Glutaminyl-Asparaginyl-Glutamine; Glutaminyl-Histidyl-Histidine; Glutaminyl-Histidyl-Lysine; Glutaminyl-Lysyl-Lysine; Glutaminyl-Lysyl-Tryptophan; Glutaminyl-Prolyl-Glutamate; Glutaminyl-Tryptophanyl-Glutamate; Glutaminyl-Tyrosyl-Leucine; Glutaminyl-Arginyl-Leucine; Glutaminyl-Asparaginyl-Leucine; Glutamyl-Glutamate; Glutamyl-Isoleucyl-Lysine; Glutamyl-Leucine; Glutamyl-Methionine; Glutamyl-Methioninyl-Histidine; Glutamyl-Threonine; Glutamyl-Threonyl-Lysine; Glutamyl-Tryptophanyl-Alanine; Glycyl-Histidyl-Asparagine; Glycyl-Histidyl-Lysine; Glycyl-Lysyl-Cysteine; Glycyl-Lysyl-Phenylalanine; Glycyl-Tyrosyl-Lysine; Glycyl-Valyl-Histidine; Histidyl-Arginyl-Cysteine; Histidyl-Arginyl-Serine; Histidyl-Aspartate; Histidyl-Cystyl-Cysteine; Histidyl-Glutaminyl-Alanine; Histidyl-Glutamate; Histidyl-Glutamyl-Glutamine; Histidyl-Lysyl-Lysine; Histidyl-Histidyl-Lysine; Histidyl-Lysyl-Alanine; Histidyl-Lysyl-Glutamate; Histidyl-Lysyl-Isoleucine; Histidyl-Lysyl-Threonine; Histidyl-Lysyl-Valine; Histidyl-Methionine; Histidyl-Methionyl-Glutamine; Histidyl-Phenylalanyl-Arginine; Histidyl-Prolyl-Lysine; Histidyl-Tryptophanyl-Histidine.